A KEGG organism pathway
Organism: Bacillus sp. WP8 (Prokaryotes > Bacteria > Bacilli > Bacillus)
The steps and any description are KEGG's general ones. This genome's genes are matched to them by orthology.

[Reaction sequence 1]
Step 1: Acetyl-CoA <=> Acetyl phosphate. Acetyl-CoA + Orthophosphate <=> CoA + Acetyl phosphate (R00230, EC 2.3.1.8). Catalysed by phosphate acetyltransferase: eutD (QR42_17135).
Step 2: Acetyl phosphate <=> Acetate. ATP + Acetate <=> ADP + Acetyl phosphate (R00315, EC 2.7.2.1). Catalysed by acetate kinase: QR42_13005.

[Further reactions]
L-Glutamate => 2-Oxoglutarate. L-Glutamate + NAD+ + H2O <=> 2-Oxoglutarate + Ammonia + NADH + H+ (R00243, EC 1.4.1.2). Catalysed by glutamate dehydrogenase: QR42_10280.
Taurine => 5-L-Glutamyl-taurine. (5-L-Glutamyl)-peptide + Taurine <=> Peptide + 5-L-Glutamyl-taurine (R01687, EC 2.3.2.2). Catalysed by gamma-glutamyltranspeptidase / glutathione hydrolase: QR42_06020.
Taurine + Pyruvate <=> Sulfoacetaldehyde + L-Alanine (R05652, EC 2.6.1.77). Catalysed by taurine-pyruvate aminotransferase: QR42_04590.
L-Alanine <=> Pyruvate. L-Alanine + NAD+ + H2O <=> Pyruvate + Ammonia + NADH + H+ (R00396, EC 1.4.1.1). Catalysed by alanine dehydrogenase: QR42_14515.

This pathway is Taurine and hypotaurine metabolism - Bacillus sp. WP8.
KEGG pathway bacw00430
Class: Metabolism > Metabolism of other amino acids

[Modules complete in this genome]
Phosphate acetyltransferase-acetate kinase pathway, acetyl-CoA => acetate (M00579)
